Pyrimidine catabolism in Streptococcus mutans A19
Subsystem of AGORA2 Streptococcus mutans A19, a genome-scale metabolic model of Streptococcus mutans A19, version 2.01. It holds 14 reactions and 14 genes.

1. dCMP deaminase irreversible
   dCMP + H2O + H+ → dUMP + Ammonium  (cytosol)
   Genes: SMU58_RS03540

2. 5-Nucleotidase (dUMP), EC 3.1.3.5, 3.1.3.89
   dUMP + H2O → Deoxyuridine + phosphate  (cytosol)
   Genes: SMU58_RS09455
   Rhea 29358; KEGG R02102; MetaNetX MNXR102028

3. dCTP aminohydrolase (dUMP-forming)
   dCTP + 2 H2O → dUMP + Ammonium + Diphosphate  (cytosol)
   Genes: SMU58_RS08240 or WP_002264513.1
   MetaNetX MNXR93919

4. DUTP Diphosphatase, EC 3.6.1.-, 3.6.1.23, 3.6.1.9
   dUTP + H2O → dUMP + H+ + Diphosphate  (cytosol)
   Genes: (WP_002262522.1 or SMU58_RS06380) or (SMU58_RS03950 or I6L88_RS07760 [WP_002275187.1])
   Rhea 10251; KEGG R02100; MetaNetX MNXR97822

5. 5-Nucleotidase (UMP), EC 3.1.3.5
   H2O + UMP → phosphate + Uridine  (cytosol)
   Genes: SMU58_RS09455
   Rhea 29362; KEGG R00963; MetaNetX MNXR102032

6. Pyrimidine-Nucleoside Phosphorylase (Uracil), EC 2.4.2.2, 2.4.2.3
   phosphate + Uridine ⇌ alpha-D-Ribose 1-phosphate + uracil  (cytosol)
   Genes: (SMU58_RS08250 or WP_002282514.1) or SMU58_RS04640
   Rhea 24391; KEGG R01876; MetaNetX MNXR103377

7. pyrimidine nucleoside phosphorylase cytosine, EC 2.4.2.2
   cytosine + alpha-D-Ribose 1-phosphate ⇌ Cytidine + phosphate  (cytosol)
   Genes: SMU58_RS08250 or WP_002282514.1
   MetaNetX MNXR4547

8. Cytidine Deaminase, EC 3.5.4.5
   Cytidine + H2O + H+ → Ammonium + Uridine  (cytosol)
   Genes: (WP_002264513.1 or SMU58_RS08240) or SMU58_RS02750
   Rhea 16072; KEGG R01878; MetaNetX MNXR97039

9. 5-Nucleotidase (dCMP), EC 3.1.3.5, 3.1.3.89
   dCMP + H2O → Deoxycytidine + phosphate  (cytosol)
   Genes: SMU58_RS09455
   Rhea 29366; KEGG R01664; MetaNetX MNXR102033

10. Deoxycytidine Deaminase, EC 3.5.4.5
   Deoxycytidine + H2O + H+ → Deoxyuridine + Ammonium  (cytosol)
   Genes: (WP_002264513.1 or SMU58_RS08240) or SMU58_RS02750
   Rhea 13436; KEGG R02485; MetaNetX MNXR97207

11. 5-Nucleotidase (CMP), EC 3.1.3.5, 3.1.3.91
   CMP + H2O → Cytidine + phosphate  (cytosol)
   Genes: SMU58_RS09455
   Rhea 29370; KEGG R00511; MetaNetX MNXR102034

12. 5-Nucleotidase (dTMP), EC 3.1.3.35, 3.1.3.5, 3.1.3.89
   dTMP + H2O → phosphate + Thymidine  (cytosol)
   Genes: SMU58_RS09455
   Rhea 11083; KEGG R01569; MetaNetX MNXR102035

13. 5, 6-Dihydrouracil:NAD+ Oxidoreductase, EC 1.3.1.1
   5,6-dihydrouracil + NAD+ → H+ + NADH + uracil  (cytosol)
   Genes: WP_002282829.1 or SMU58_RS02150
   MetaNetX MNXR5810

14. 5, 6-Dihydrothymine:NAD+ Oxidoreductase, EC 1.3.1.1
   H+ + NADH + Thymine → 5,6-dihydrothymine + NAD+  (cytosol)
   Genes: SMU58_RS02150 or WP_002282829.1
   KEGG R01414; MetaNetX MNXR105323

Genes: WP_002264513.1, SMU58_RS08240, SMU58_RS02750, SMU58_RS03540, WP_002262522.1, SMU58_RS06380, SMU58_RS03950, I6L88_RS07760, SMU58_RS09455, SMU58_RS08250, WP_002282514.1, SMU58_RS04640, WP_002282829.1, SMU58_RS02150